AGORA2 Escherichia coli 2853500: Terpenoid backbone biosynthesis
Organism: Escherichia coli 2853500
20 reactions and 16 genes.

1. 1-deoxy-D-xylulose 5-phosphate synthase (DXPS), EC 4.1.3.37
   Glyceraldehyde 3-phosphate + H+ + Pyruvate → CO2 + 1-deoxy-D-xylulose 5-phosphate  (cytosol)
   Genes: 1116020.3.642.peg

2. 1-deoxy-D-xylulose reductoisomerase, reversible (DXPRIr), EC 1.1.1.267
   1-deoxy-D-xylulose 5-phosphate + H+ + NADPH ⇌ 2-C-methyl-D-erythritol 4-phosphate + NADP+  (cytosol)
   Genes: EC2853500_RS21790 or WP_001398641.1

3. 2-C-methyl-D-erythritol 4-phosphate cytidylyltransferase (MEPCT), EC 2.7.7.60
   2-C-methyl-D-erythritol 4-phosphate + CTP + H+ → 4-(cytidine 5-diphospho)-2-C-methyl-D-erythritol + Diphosphate  (cytosol)
   Genes: WP_000246138.1 or EC2853500_RS07915

4. 4-(cytidine 5-diphospho)-2-C-methyl-D-erythritol kinase (CDPMEK), EC 2.7.1.148
   4-(cytidine 5-diphospho)-2-C-methyl-D-erythritol + ATP → 2-phospho-4-(cytidine 5-diphospho)-2-C-methyl-D-erythritol + ADP + H+  (cytosol)
   Genes: EC2853500_RS15115

5. 2-C-methyl-D-erythritol 2,4-cyclodiphosphate synthase (MECDPS), EC 4.6.1.12
   2-phospho-4-(cytidine 5-diphospho)-2-C-methyl-D-erythritol → 2-C-methyl-D-erythritol 2,4-cyclodiphosphate + CMP  (cytosol)
   Genes: WP_001219242.1 or EC2853500_RS07920

6. 2C-methyl-D-erythritol 2,4 cyclodiphosphate dehydratase (MECDPDH2), EC 1.17.7.1
   2-C-methyl-D-erythritol 2,4-cyclodiphosphate + NADH → 1-hydroxy-2-methyl-2-(E)-butenyl 4-diphosphate + H2O + NAD+  (cytosol)
   Genes: EC2853500_RS09160

7. 1-hydroxy-2-methyl-2-(E)-butenyl 4-diphosphate reductase (dmpp) (DMPPS), EC 1.17.1.2
   1-hydroxy-2-methyl-2-(E)-butenyl 4-diphosphate + H+ + NADH → Dimethylallyl diphosphate + H2O + NAD+  (cytosol)
   Genes: WP_001166395.1 or EC2853500_RS22480

8. Dimethylallyl-diphosphate:aspulvinone-E dimethylallyltransferase (DMADPMAT)
   Aspulvinone E + 2 Dimethylallyl diphosphate ⇌ Aspulvinone H + 2 Diphosphate  (cytosol)
   Genes: EC2853500_RS01865

9. 4-hydroxy-3-methylbut-2-enyl diphosphate reductase (NADP), reversible (DMPPS2r), EC 1.17.1.2
   1-hydroxy-2-methyl-2-(E)-butenyl 4-diphosphate + H+ + NADPH ⇌ Dimethylallyl diphosphate + H2O + NADP+  (cytosol)
   Genes: EC2853500_RS22480 or WP_001166395.1

10. dimethylallyl-diphosphate:leachianone-G 2-dimethylallyltransferase (LCNGDMAT)
   Dimethylallyl diphosphate + Leachianone G ⇌ Diphosphate + Sophoraflavanone G  (cytosol)
   Genes: EC2853500_RS01140

11. dimethylallyl-diphosphate:naringenin 8-dimethylallyltransferase (NGNDMAT)
   Dimethylallyl diphosphate + Naringenin ⇌ Flavaprenin + Diphosphate  (cytosol)
   Genes: EC2853500_RS18915

12. 1-hydroxy-2-methyl-2-(E)-butenyl 4-diphosphate reductase (ipdp) (IPDPS), EC 1.17.1.2
   1-hydroxy-2-methyl-2-(E)-butenyl 4-diphosphate + H+ + NADH → H2O + Isopentenyl diphosphate + NAD+  (cytosol)
   Genes: EC2853500_RS22480 or WP_001166395.1

13. geranylgeranyltranstransferase (GGTT), EC 2.5.1.81
   2-trans,6-trans,10-trans-geranylgeranyl diphosphate(3-) + Isopentenyl diphosphate → all-trans-Pentaprenyl diphosphate + Diphosphate  (cytosol)
   Genes: EC2853500_RS05700

14. trans-pentaprenyltranstransferase (PPTT), EC 2.5.1.90
   Isopentenyl diphosphate + all-trans-Pentaprenyl diphosphate → all-trans-Hexaprenyl diphosphate + Diphosphate  (cytosol)
   Genes: EC2853500_RS05700

15. trans-hexaprenyltranstransferase (HEXTT), EC 2.5.1.30
   all-trans-Hexaprenyl diphosphate + Isopentenyl diphosphate → all-trans-Heptaprenyl diphosphate + Diphosphate  (cytosol)
   Genes: EC2853500_RS05700

16. all-trans-Heptaprenyltransferase (HETT), EC 2.5.1.90
   all-trans-Heptaprenyl diphosphate + Isopentenyl diphosphate → all-trans-Octaprenyl diphosphate + Diphosphate  (cytosol)
   Genes: EC2853500_RS05700

17. prenyl transferase (PREN), EC 2.5.1.30
   Farnesyl diphosphate + 4 Isopentenyl diphosphate → all-trans-Heptaprenyl diphosphate + 4 Diphosphate  (cytosol)

18. isopentenyl-diphosphateNAD(P)+ oxidoreductase (IPDPS2), EC 1.17.1.2
   1-hydroxy-2-methyl-2-(E)-butenyl 4-diphosphate + H+ + NADPH → H2O + Isopentenyl diphosphate + NADP+  (cytosol)
   Genes: WP_001166395.1 or EC2853500_RS22480

19. S-prenyl-L-cysteine:oxygen oxidoreductase (PCYSOR)
   H2O + O2 + Prenyl-L-cysteine → L-cysteine + Hydrogen peroxide + Prenal  (cytosol)
   Genes: WP_001295196.1

20. solanesyl-diphosphate:4-hydroxybenzoate nonaprenyltransferase (SDPNPT)
   4-hydroxybenzoate + all-trans-Nonaprenyl diphosphate; solanesyl diphosphate ⇌ Nonaprenyl-4-hydroxybenzoate + Diphosphate  (cytosol)
   Genes: EC2853500_RS01865